A KEGG organism pathway
Organism: Paraburkholderia sp. SOS3 (Prokaryotes > Bacteria > Betaproteobacteria > Paraburkholderia)
Projected from a reference pathway through KEGG orthologs, so not all of it need apply to this organism.
Only part of this genome's gene assignments is listed here. (part 3 of 10)

Reaction sequence 17:
6) 2-Polyprenyl-6-methoxyphenol <=> 2-Methoxy-6-all-trans-polyprenyl-1,4-benzoquinol. 2-Polyprenyl-6-methoxyphenol + Oxygen <=> 2-Methoxy-6-all-trans-polyprenyl-1,4-benzoquinol + H2O (R12658, EC 1.14.13.-). Catalysed by 2-octaprenyl-6-methoxyphenol hydroxylase: BTO02_17700.
7) 2-Methoxy-6-all-trans-polyprenyl-1,4-benzoquinol <=> 5-Methoxy-2-methyl-3-(all-trans-polyprenyl)benzene-1,4-diol. S-Adenosyl-L-methionine + 2-Methoxy-6-all-trans-polyprenyl-1,4-benzoquinol <=> S-Adenosyl-L-homocysteine + 5-Methoxy-2-methyl-3-(all-trans-polyprenyl)benzene-1,4-diol (R09737, EC 2.1.1.201). Catalysed by demethylmenaquinone methyltransferase / 2-methoxy-6-polyprenyl-1,4-benzoquinol methylase: BTO02_02980.
8) 5-Methoxy-2-methyl-3-(all-trans-polyprenyl)benzene-1,4-diol <=> 3-Demethylubiquinol. 5-Methoxy-2-methyl-3-(all-trans-polyprenyl)benzene-1,4-diol + Reduced acceptor + Oxygen <=> 3-Demethylubiquinol + Acceptor + H2O (R12067, EC 1.14.99.60). Catalysed by 3-demethoxyubiquinol 3-hydroxylase: BTO02_18375.
9) 3-Demethylubiquinol <=> Ubiquinol. S-Adenosyl-L-methionine + 3-Demethylubiquinol <=> S-Adenosyl-L-homocysteine + Ubiquinol (R12657, EC 2.1.1.64). Catalysed by 2-polyprenyl-6-hydroxyphenyl methylase / 3-demethylubiquinone-9 3-methyltransferase: BTO02_15730.

Reaction sequence 18:
1) ADP <=> dADP. dADP + Thioredoxin disulfide + H2O <=> Thioredoxin + ADP (R02017, EC 1.17.4.1). Catalysed by ribonucleoside-diphosphate reductase alpha chain: BTO02_18135, BTO02_30175; ribonucleoside-diphosphate reductase beta chain: BTO02_18125.
2) dADP <=> dATP. ATP + dADP <=> ADP + dATP (R01137, EC 2.7.4.6). Catalysed by nucleoside-diphosphate kinase: BTO02_09245.
3) New starting compound: GDP <=> dGDP. dGDP + Thioredoxin disulfide + H2O <=> GDP + Thioredoxin (R02019, EC 1.17.4.1). Catalysed by ribonucleoside-diphosphate reductase alpha chain: BTO02_18135, BTO02_30175; ribonucleoside-diphosphate reductase beta chain: BTO02_18125.
4) dGDP <=> dGTP. ATP + dGDP <=> ADP + dGTP (R01857, EC 2.7.4.6). Catalysed by nucleoside-diphosphate kinase: BTO02_09245.
5) New starting compound: CDP <=> dCDP. dCDP + Thioredoxin disulfide + H2O <=> Thioredoxin + CDP (R02024, EC 1.17.4.1). Catalysed by ribonucleoside-diphosphate reductase alpha chain: BTO02_18135, BTO02_30175; ribonucleoside-diphosphate reductase beta chain: BTO02_18125.
6) dCDP <=> dCTP. ATP + dCDP <=> ADP + dCTP (R02326, EC 2.7.4.6). Catalysed by nucleoside-diphosphate kinase: BTO02_09245.
7) New starting compound: UDP <=> dUDP. dUDP + Thioredoxin disulfide + H2O <=> Thioredoxin + UDP (R02018, EC 1.17.4.1). Catalysed by ribonucleoside-diphosphate reductase alpha chain: BTO02_18135, BTO02_30175; ribonucleoside-diphosphate reductase beta chain: BTO02_18125.
8) dUDP <=> dUTP. ATP + dUDP <=> ADP + dUTP (R02331, EC 2.7.4.6). Catalysed by nucleoside-diphosphate kinase: BTO02_09245.

Reaction sequence 19:
1) GTP <=> Formamidopyrimidine nucleoside triphosphate. Reaction R00428 (BTO02_23170, BTO02_24405, BTO02_20220), as in step 1 of reaction sequence 4.
2) Formamidopyrimidine nucleoside triphosphate <=> 2,5-Diaminopyrimidine nucleoside triphosphate. Reaction R05046 (BTO02_23170, BTO02_24405, BTO02_20220), as in step 2 of reaction sequence 4.
3) 2,5-Diaminopyrimidine nucleoside triphosphate <=> 2,5-Diamino-6-(5'-triphosphoryl-3',4'-trihydroxy-2'-oxopentyl)-amino-4-oxopyrimidine. Reaction R05048 (BTO02_23170, BTO02_24405, BTO02_20220), as in step 3 of reaction sequence 4.
4) 2,5-Diamino-6-(5'-triphosphoryl-3',4'-trihydroxy-2'-oxopentyl)-amino-4-oxopyrimidine <=> 7,8-Dihydroneopterin 3'-triphosphate. Reaction R04639 (BTO02_23170, BTO02_24405, BTO02_20220), as in step 4 of reaction sequence 4.
5) 7,8-Dihydroneopterin 3'-triphosphate <=> 6-Carboxy-5,6,7,8-tetrahydropterin. 7,8-Dihydroneopterin 3'-triphosphate + H2O <=> 6-Carboxy-5,6,7,8-tetrahydropterin + Acetaldehyde + Triphosphate (R09959, EC 4.1.2.50). Catalysed by 6-pyruvoyltetrahydropterin/6-carboxytetrahydropterin synthase: BTO02_01210, BTO02_22955.
6) 6-Carboxy-5,6,7,8-tetrahydropterin <=> 7-Carboxy-7-carbaguanine. 6-Carboxy-5,6,7,8-tetrahydropterin <=> 7-Carboxy-7-carbaguanine + Ammonia (R10002, EC 4.3.99.3). Catalysed by 7-carboxy-7-deazaguanine synthase: BTO02_01205.
7) 7-Carboxy-7-carbaguanine <=> 7-Cyano-7-carbaguanine. 2 ATP + Ammonia + 7-Carboxy-7-carbaguanine <=> 2 AMP + 2 Diphosphate + 7-Cyano-7-carbaguanine (R09978, EC 6.3.4.20). Catalysed by 7-cyano-7-deazaguanine synthase: BTO02_01200, BTO02_05335.
8) 7-Cyano-7-carbaguanine <=> 7-Aminomethyl-7-carbaguanine. 7-Aminomethyl-7-carbaguanine + 2 NADP+ <=> 7-Cyano-7-carbaguanine + 2 NADPH + 2 H+ (R07605, EC 1.7.1.13). Catalysed by 7-cyano-7-deazaguanine reductase: BTO02_02950.

Reaction sequence 20 (genes listed for only part of it):
1) Oxaloacetate + Propanoyl-CoA <=> 2-Methylcitrate. 2-Methylcitrate + CoA <=> Propanoyl-CoA + Oxaloacetate + H2O (R00931, EC 2.3.3.5). Catalysed by 2-methylcitrate synthase: BTO02_20645, BTO02_30060.
2) 2-Methylcitrate <=> 2-Methyl-trans-aconitate. Reaction R11263.
3) 2-Methyl-trans-aconitate <=> (Z)-But-2-ene-1,2,3-tricarboxylate (R11264, EC 5.3.3.-). Catalysed by 2-methylaconitate isomerase: BTO02_03320.
- Alternative to steps 2-3: 2-Methylcitrate <=> (Z)-But-2-ene-1,2,3-tricarboxylate. 2-Methylcitrate <=> (Z)-But-2-ene-1,2,3-tricarboxylate + H2O (R04424, EC 4.2.1.79). Catalysed by 2-methylcitrate dehydratase: BTO02_20655.
4) (Z)-But-2-ene-1,2,3-tricarboxylate <=> (2S,3R)-3-Hydroxybutane-1,2,3-tricarboxylate. (2S,3R)-3-Hydroxybutane-1,2,3-tricarboxylate <=> (Z)-But-2-ene-1,2,3-tricarboxylate + H2O (R04425, EC 4.2.1.99). Catalysed by aconitate hydratase A / 2-methylisocitrate dehydratase: BTO02_20660.
5) (2S,3R)-3-Hydroxybutane-1,2,3-tricarboxylate <=> Succinate. (2S,3R)-3-Hydroxybutane-1,2,3-tricarboxylate <=> Pyruvate + Succinate (R00409, EC 4.1.3.30). Catalysed by isocitrate/methylisocitrate lyase: BTO02_09635; methylisocitrate lyase: BTO02_30055.
6) Succinate <=> Fumarate. Reaction R02164 (BTO02_20615, sdhB, BTO02_20625, BTO02_20620, BTO02_21330, BTO02_21355, BTO02_21350, BTO02_21345), as in step 8 of reaction sequence 7.
7) Fumarate <=> (S)-Malate. Reaction R01082 (BTO02_14015, BTO02_21340, BTO02_15445, BTO02_22560), as in step 9 of reaction sequence 7.
8) (S)-Malate <=> Oxaloacetate. Reaction R00342 (BTO02_20635), as in step 10 of reaction sequence 7.

Reaction sequence 21:
1) Phosphoenolpyruvate + D-Erythrose 4-phosphate <=> 2-Dehydro-3-deoxy-D-arabino-heptonate 7-phosphate. Phosphoenolpyruvate + D-Erythrose 4-phosphate + H2O <=> 2-Dehydro-3-deoxy-D-arabino-heptonate 7-phosphate + Orthophosphate (R01826, EC 2.5.1.54). Catalysed by 3-deoxy-7-phosphoheptulonate synthase: BTO02_17520, BTO02_22255.
2) 2-Dehydro-3-deoxy-D-arabino-heptonate 7-phosphate <=> 3-Dehydroquinate. 2-Dehydro-3-deoxy-D-arabino-heptonate 7-phosphate <=> 3-Dehydroquinate + Orthophosphate (R03083, EC 4.2.3.4). Catalysed by 3-dehydroquinate synthase: BTO02_18910.
3) 3-Dehydroquinate <=> 3-Dehydroshikimate. 3-Dehydroquinate <=> 3-Dehydroshikimate + H2O (R03084, EC 4.2.1.10). Catalysed by 3-dehydroquinate dehydratase II: BTO02_18075.
4) 3-Dehydroshikimate <=> Shikimate. Shikimate + NADP+ <=> 3-Dehydroshikimate + NADPH + H+ (R02413, EC 1.1.1.25). Catalysed by shikimate dehydrogenase: BTO02_18045.
5) Shikimate <=> Shikimate 3-phosphate. ATP + Shikimate <=> ADP + Shikimate 3-phosphate (R02412, EC 2.7.1.71). Catalysed by shikimate kinase: BTO02_18915.
6) Shikimate 3-phosphate <=> 5-O-(1-Carboxyvinyl)-3-phosphoshikimate. Phosphoenolpyruvate + Shikimate 3-phosphate <=> Orthophosphate + 5-O-(1-Carboxyvinyl)-3-phosphoshikimate (R03460, EC 2.5.1.19). Catalysed by 3-phosphoshikimate 1-carboxyvinyltransferase: BTO02_15690.
7) 5-O-(1-Carboxyvinyl)-3-phosphoshikimate <=> Chorismate. 5-O-(1-Carboxyvinyl)-3-phosphoshikimate <=> Chorismate + Orthophosphate (R01714, EC 4.2.3.5). Catalysed by chorismate synthase: BTO02_08405.

Reaction sequence 22:
1) D-Fructose 6-phosphate <=> D-Glucosamine 6-phosphate. L-Glutamine + D-Fructose 6-phosphate <=> L-Glutamate + D-Glucosamine 6-phosphate (R00768, EC 2.6.1.16). Catalysed by glutamine---fructose-6-phosphate transaminase (isomerizing): BTO02_02545, BTO02_16455, BTO02_19615, BTO02_24470.
2) D-Glucosamine 6-phosphate <=> alpha-D-Glucosamine 1-phosphate. alpha-D-Glucosamine 1-phosphate <=> D-Glucosamine 6-phosphate (R02060, EC 5.4.2.10). Catalysed by phosphoglucosamine mutase: BTO02_14975.
3) alpha-D-Glucosamine 1-phosphate <=> N-Acetyl-alpha-D-glucosamine 1-phosphate. Acetyl-CoA + alpha-D-Glucosamine 1-phosphate <=> CoA + N-Acetyl-alpha-D-glucosamine 1-phosphate (R05332, EC 2.3.1.157). Catalysed by bifunctional UDP-N-acetylglucosamine pyrophosphorylase / glucosamine-1-phosphate N-acetyltransferase: BTO02_19620.
4) N-Acetyl-alpha-D-glucosamine 1-phosphate <=> UDP-N-acetyl-alpha-D-glucosamine. UTP + N-Acetyl-alpha-D-glucosamine 1-phosphate <=> Diphosphate + UDP-N-acetyl-alpha-D-glucosamine (R00416, EC 2.7.7.23). Catalysed by bifunctional UDP-N-acetylglucosamine pyrophosphorylase / glucosamine-1-phosphate N-acetyltransferase: BTO02_19620.
5) UDP-N-acetyl-alpha-D-glucosamine <=> UDP-N-acetyl-3-(1-carboxyvinyl)-D-glucosamine. Phosphoenolpyruvate + UDP-N-acetyl-alpha-D-glucosamine <=> UDP-N-acetyl-3-(1-carboxyvinyl)-D-glucosamine + Orthophosphate (R00660, EC 2.5.1.7). Catalysed by UDP-N-acetylglucosamine 1-carboxyvinyltransferase: BTO02_18795.
6) UDP-N-acetyl-3-(1-carboxyvinyl)-D-glucosamine <=> UDP-N-acetylmuramate. UDP-N-acetylmuramate + NAD+ <=> UDP-N-acetyl-3-(1-carboxyvinyl)-D-glucosamine + NADH + H+ (R03191, EC 1.3.1.98). Catalysed by UDP-N-acetylmuramate dehydrogenase: BTO02_03845. Alternatively: UDP-N-acetylmuramate + NADP+ <=> UDP-N-acetyl-3-(1-carboxyvinyl)-D-glucosamine + NADPH + H+ (R03192, EC 1.3.1.98). Catalysed by UDP-N-acetylmuramate dehydrogenase: BTO02_03845.

Reaction sequence 23:
1) Chorismate <=> Anthranilate. Chorismate + Ammonia <=> Anthranilate + Pyruvate + H2O (R00985, EC 4.1.3.27). Catalysed by anthranilate synthase component I: BTO02_18465; anthranilate synthase component II: BTO02_18470. Alternatively: Chorismate + L-Glutamine <=> Anthranilate + Pyruvate + L-Glutamate (R00986, EC 4.1.3.27). Catalysed by anthranilate synthase component I: BTO02_18465; anthranilate synthase component II: BTO02_18470.
2) Anthranilate <=> N-(5-Phospho-D-ribosyl)anthranilate. N-(5-Phospho-D-ribosyl)anthranilate + Diphosphate <=> Anthranilate + 5-Phospho-alpha-D-ribose 1-diphosphate (R01073, EC 2.4.2.18). Catalysed by anthranilate phosphoribosyltransferase: BTO02_18475.
3) N-(5-Phospho-D-ribosyl)anthranilate <=> 1-(2-Carboxyphenylamino)-1-deoxy-D-ribulose 5-phosphate (R03509, EC 5.3.1.24). Catalysed by phosphoribosylanthranilate isomerase: BTO02_20495.
4) 1-(2-Carboxyphenylamino)-1-deoxy-D-ribulose 5-phosphate <=> Indoleglycerol phosphate. 1-(2-Carboxyphenylamino)-1-deoxy-D-ribulose 5-phosphate <=> Indoleglycerol phosphate + CO2 + H2O (R03508, EC 4.1.1.48). Catalysed by indole-3-glycerol phosphate synthase: trpC (BTO02_18480), trpC (BTO02_27130).
5) Indoleglycerol phosphate <=> L-Tryptophan. L-Serine + Indoleglycerol phosphate <=> L-Tryptophan + D-Glyceraldehyde 3-phosphate + H2O (R02722, EC 4.2.1.20). Catalysed by tryptophan synthase alpha chain: BTO02_20480; tryptophan synthase beta chain: BTO02_20490.

Reaction sequence 24:
1) L-Glutamate <=> N-Acetyl-L-glutamate. Acetyl-CoA + L-Glutamate <=> CoA + N-Acetyl-L-glutamate (R00259, EC 2.3.1.1). Catalysed by glutamate N-acetyltransferase / amino-acid N-acetyltransferase: BTO02_18270; amino-acid N-acetyltransferase: BTO02_08865.
2) N-Acetyl-L-glutamate <=> N-Acetyl-L-glutamate 5-phosphate. ATP + N-Acetyl-L-glutamate <=> ADP + N-Acetyl-L-glutamate 5-phosphate (R02649, EC 2.7.2.8). Catalysed by acetylglutamate kinase: BTO02_01310.
3) N-Acetyl-L-glutamate 5-phosphate <=> N-Acetyl-L-glutamate 5-semialdehyde. N-Acetyl-L-glutamate 5-semialdehyde + Orthophosphate + NADP+ <=> N-Acetyl-L-glutamate 5-phosphate + NADPH + H+ (R03443, EC 1.2.1.38). Catalysed by N-acetyl-gamma-glutamyl-phosphate reductase: BTO02_05880, BTO02_19370.
4) N-Acetyl-L-glutamate 5-semialdehyde <=> N-Acetylornithine. N-Acetylornithine + 2-Oxoglutarate <=> N-Acetyl-L-glutamate 5-semialdehyde + L-Glutamate (R02283, EC 2.6.1.11). Catalysed by acetylornithine/N-succinyldiaminopimelate aminotransferase: BTO02_04195.
5) N-Acetylornithine <=> L-Ornithine. N-Acetylornithine + H2O <=> Acetate + L-Ornithine (R00669, EC 3.5.1.16). Catalysed by acetylornithine deacetylase: BTO02_12360, BTO02_21745. Alternatively: N-Acetylornithine + L-Glutamate <=> L-Ornithine + N-Acetyl-L-glutamate (R02282, EC 2.3.1.35). Catalysed by glutamate N-acetyltransferase / amino-acid N-acetyltransferase: BTO02_18270.

Reaction sequence 25:
1) Acetyl-CoA + Oxaloacetate <=> Citrate. Reaction R00351 (BTO02_03965, BTO02_20600, BTO02_31595, BTO02_20645, BTO02_30060), as in step 1 of reaction sequence 7.
2) Citrate <=> cis-Aconitate. Reaction R01325 (BTO02_20660), as in step 2 of reaction sequence 7.
3) cis-Aconitate <=> Isocitrate. Reaction R01900 (BTO02_20660), as in step 2 of reaction sequence 7.
4) Isocitrate <=> Glyoxylate. Isocitrate <=> Succinate + Glyoxylate (R00479, EC 4.1.3.1). Catalysed by isocitrate/methylisocitrate lyase: BTO02_09635.
5) Acetyl-CoA + Glyoxylate <=> (S)-Malate. (S)-Malate + CoA <=> Acetyl-CoA + H2O + Glyoxylate (R00472, EC 2.3.3.9). Catalysed by malate synthase: BTO02_06675, BTO02_09620.
6) (S)-Malate <=> Oxaloacetate. Reaction R00342 (BTO02_20635), as in step 10 of reaction sequence 7.

Reaction sequence 26:
1) L-Aspartate <=> Iminoaspartate. L-Aspartate + Oxygen <=> Iminoaspartate + Hydrogen peroxide (R00481, EC 1.4.3.16). Catalysed by L-aspartate oxidase: BTO02_04135.
2) Iminoaspartate <=> Quinolinate. Quinolinate + 2 H2O + Orthophosphate <=> Iminoaspartate + Glycerone phosphate (R04292, EC 2.5.1.72). Catalysed by quinolinate synthase: BTO02_04125.
3) Quinolinate <=> Nicotinate D-ribonucleotide. Nicotinate D-ribonucleotide + Diphosphate + CO2 <=> Quinolinate + 5-Phospho-alpha-D-ribose 1-diphosphate (R03348, EC 2.4.2.19). Catalysed by nicotinate-nucleotide pyrophosphorylase (carboxylating): BTO02_04130.
4) Nicotinate D-ribonucleotide <=> Deamino-NAD+. ATP + Nicotinate D-ribonucleotide <=> Diphosphate + Deamino-NAD+ (R03005, EC 2.7.7.18). Catalysed by nicotinate-nucleotide adenylyltransferase: BTO02_14590.
5) Deamino-NAD+ <=> NAD+. ATP + Deamino-NAD+ + Ammonia <=> AMP + Diphosphate + NAD+ (R00189, EC 6.3.1.5). Catalysed by NAD+ synthase: BTO02_27670. Alternatively: ATP + Deamino-NAD+ + L-Glutamine + H2O <=> AMP + Diphosphate + NAD+ + L-Glutamate (R00257, EC 6.3.5.1). Catalysed by NAD+ synthase (glutamine-hydrolysing): BTO02_07910.

Reaction sequence 27:
1) L-Aspartate <=> 4-Phospho-L-aspartate. Reaction R00480 (BTO02_09440), as in step 1 of reaction sequence 12.
2) 4-Phospho-L-aspartate <=> L-Aspartate 4-semialdehyde. Reaction R02291 (BTO02_20510), as in step 2 of reaction sequence 12.
3) L-Aspartate 4-semialdehyde <=> L-Homoserine. L-Homoserine + NAD+ <=> L-Aspartate 4-semialdehyde + NADH + H+ (R01773, EC 1.1.1.3). Catalysed by homoserine dehydrogenase: BTO02_12705. Alternatively: L-Homoserine + NADP+ <=> L-Aspartate 4-semialdehyde + NADPH + H+ (R01775, EC 1.1.1.3). Catalysed by homoserine dehydrogenase: BTO02_12705.
4) L-Homoserine <=> O-Phospho-L-homoserine. ATP + L-Homoserine <=> ADP + O-Phospho-L-homoserine (R01771, EC 2.7.1.39). Catalysed by homoserine kinase type II: BTO02_20295.
5) O-Phospho-L-homoserine <=> L-Threonine. O-Phospho-L-homoserine + H2O <=> L-Threonine + Orthophosphate (R01466, EC 4.2.3.1). Catalysed by threonine synthase: BTO02_12700.

Reaction sequence 28:
1) D-Glucose 1-phosphate <=> ADP-glucose. ATP + D-Glucose 1-phosphate <=> Diphosphate + ADP-glucose (R00948, EC 2.7.7.27). Catalysed by glucose-1-phosphate adenylyltransferase: BTO02_13640.
2) ADP-glucose <=> Amylose. ADP-glucose + Amylose <=> ADP + Amylose (R02421, EC 2.4.1.21). Catalysed by starch synthase: BTO02_13645, BTO02_31135.
3) Amylose <=> Starch (R02110, EC 2.4.1.18). Catalysed by 1,4-alpha-glucan branching enzyme: BTO02_20395.
4) Starch <=> Maltodextrin. Starch + n H2O <=> (n+1) Maltodextrin (R11261, EC 3.2.1.68). Catalysed by isoamylase: BTO02_31140.
5) Maltodextrin <=> 1-alpha-D-[(1->4)-alpha-D-Glucosyl](n-1)-alpha-D-glucopyranoside (R01824, EC 5.4.99.15). Catalysed by (1->4)-alpha-D-glucan 1-alpha-D-glucosylmutase: BTO02_20420.
6) 1-alpha-D-[(1->4)-alpha-D-Glucosyl](n-1)-alpha-D-glucopyranoside <=> alpha,alpha-Trehalose. 1-alpha-D-[(1->4)-alpha-D-Glucosyl](n-1)-alpha-D-glucopyranoside + H2O <=> alpha,alpha-Trehalose + Maltodextrin (R11256, EC 3.2.1.141). Catalysed by maltooligosyltrehalose trehalohydrolase: BTO02_20410.

Reaction sequence 29:
1) UDP <=> dUDP. Reaction R02018 (BTO02_18135, BTO02_30175, BTO02_18125), as in step 7 of reaction sequence 18.
2) dUDP <=> dUTP. Reaction R02331 (BTO02_09245), as in step 8 of reaction sequence 18.
3) dUTP <=> dUMP. dUTP + H2O <=> dUMP + Diphosphate (R02100, EC 3.6.1.23). Catalysed by dUTP diphosphatase: BTO02_04075.
4) dUMP <=> dTMP. dUMP + 5,10-Methylenetetrahydrofolate <=> Dihydrofolate + dTMP (R02101, EC 2.1.1.45). Catalysed by thymidylate synthase: BTO02_15465.
5) dTMP <=> dTDP. ATP + dTMP <=> ADP + dTDP (R02094, EC 2.7.4.9). Catalysed by dTMP kinase: BTO02_12070.
6) dTDP <=> dTTP. ATP + dTDP <=> ADP + dTTP (R02093, EC 2.7.4.6). Catalysed by nucleoside-diphosphate kinase: BTO02_09245.

Reaction sequence 30 (genes listed for only part of it):
1) AMP <=> IMP. Reaction R00181.
2) IMP <=> Inosine. IMP + H2O <=> Inosine + Orthophosphate (R01126, EC 3.1.3.5). Catalysed by 5'-nucleotidase: BTO02_02955; 5'/3'-nucleotidase: BTO02_12550.
3) From the substrate of step 1: AMP <=> Adenosine. AMP + H2O <=> Adenosine + Orthophosphate (R00183, EC 3.1.3.5). Catalysed by 5'-nucleotidase: BTO02_02955; 5'/3'-nucleotidase: BTO02_12550.
4) Adenosine <=> Inosine. Adenosine + H2O <=> Inosine + Ammonia (R01560, EC 3.5.4.4). Catalysed by purine-nucleoside/S-methyl-5'-thioadenosine phosphorylase / adenosine deaminase: BTO02_12505.
5) Inosine <=> Hypoxanthine. Inosine + Orthophosphate <=> Hypoxanthine + alpha-D-Ribose 1-phosphate (R01863, EC 2.4.2.1). Catalysed by purine-nucleoside/S-methyl-5'-thioadenosine phosphorylase / adenosine deaminase: BTO02_12505.
6) Hypoxanthine <=> Xanthine. Hypoxanthine + NAD+ + H2O <=> Xanthine + NADH + H+ (R01768, EC 1.17.1.4). Catalysed by xanthine dehydrogenase YagR molybdenum-binding subunit: BTO02_10330, BTO02_10860, BTO02_27525, BTO02_29760; xanthine dehydrogenase YagS FAD-binding subunit: BTO02_10325, BTO02_10855, BTO02_27530, BTO02_29765; xanthine dehydrogenase small subunit: BTO02_15840, BTO02_16960; xanthine dehydrogenase large subunit: BTO02_15845, BTO02_16955; xanthine dehydrogenase YagT iron-sulfur-binding subunit: BTO02_29770.
7) Xanthine <=> Urate. Xanthine + NAD+ + H2O <=> Urate + NADH + H+ (R02103, EC 1.17.1.4). Catalysed by xanthine dehydrogenase YagR molybdenum-binding subunit: BTO02_10330, BTO02_10860, BTO02_27525, BTO02_29760; xanthine dehydrogenase YagS FAD-binding subunit: BTO02_10325, BTO02_10855, BTO02_27530, BTO02_29765; xanthine dehydrogenase small subunit: BTO02_15840, BTO02_16960; xanthine dehydrogenase large subunit: BTO02_15845, BTO02_16955; xanthine dehydrogenase YagT iron-sulfur-binding subunit: BTO02_29770.

Reaction sequence 31:
1) IMP <=> Xanthosine 5'-phosphate. IMP + NAD+ + H2O <=> Xanthosine 5'-phosphate + NADH + H+ (R01130, EC 1.1.1.205). Catalysed by IMP dehydrogenase: BTO02_09910.
2) Xanthosine 5'-phosphate <=> GMP. ATP + Xanthosine 5'-phosphate + Ammonia <=> AMP + Diphosphate + GMP (R01230, EC 6.3.5.2). Catalysed by GMP synthase (glutamine-hydrolysing): BTO02_00645, BTO02_09920. Alternatively: ATP + Xanthosine 5'-phosphate + L-Glutamine + H2O <=> AMP + Diphosphate + GMP + L-Glutamate (R01231, EC 6.3.5.2). Catalysed by GMP synthase (glutamine-hydrolysing): BTO02_00645, BTO02_09920.
3) GMP <=> GDP. ATP + GMP <=> ADP + GDP (R00332, EC 2.7.4.8). Catalysed by guanylate kinase: BTO02_16055.
4) GDP <=> GTP. ATP + GDP <=> ADP + GTP (R00330, EC 2.7.4.6). Catalysed by nucleoside-diphosphate kinase: BTO02_09245.

Reaction sequence 32:
1) UMP <=> UDP. ATP + UMP <=> ADP + UDP (R00158, EC 2.7.4.22). Catalysed by uridylate kinase: BTO02_09800.
2) UDP <=> UTP. ATP + UDP <=> ADP + UTP (R00156, EC 2.7.4.6). Catalysed by nucleoside-diphosphate kinase: BTO02_09245.
3) UTP <=> CTP. ATP + UTP + Ammonia <=> ADP + Orthophosphate + CTP (R00571, EC 6.3.4.2). Catalysed by CTP synthase: BTO02_09155. Alternatively: ATP + UTP + L-Glutamine + H2O <=> ADP + Orthophosphate + CTP + L-Glutamate (R00573, EC 6.3.4.2). Catalysed by CTP synthase: BTO02_09155.
4) CTP <=> CDP. ATP + CDP <=> ADP + CTP (R00570, EC 2.7.4.6). Catalysed by nucleoside-diphosphate kinase: BTO02_09245.

Reaction sequence 33:
1) Sedoheptulose 7-phosphate <=> D-glycero-beta-D-manno-Heptose 7-phosphate (R05645, EC 5.3.1.28). Catalysed by D-sedoheptulose 7-phosphate isomerase: BTO02_01595.
2) D-glycero-beta-D-manno-Heptose 7-phosphate <=> D-glycero-beta-D-manno-Heptose 1,7-bisphosphate. ATP + D-glycero-beta-D-manno-Heptose 7-phosphate <=> ADP + D-glycero-beta-D-manno-Heptose 1,7-bisphosphate (R05646, EC 2.7.1.167). Catalysed by D-glycero-beta-D-manno-heptose-7-phosphate kinase: BTO02_15655.
3) D-glycero-beta-D-manno-Heptose 1,7-bisphosphate <=> D-glycero-beta-D-manno-Heptose 1-phosphate. D-glycero-beta-D-manno-Heptose 1,7-bisphosphate + H2O <=> D-glycero-beta-D-manno-Heptose 1-phosphate + Orthophosphate (R05647, EC 3.1.3.82). Catalysed by D-glycero-D-manno-heptose 1,7-bisphosphate phosphatase: BTO02_03130, BTO02_29555.
4) D-glycero-beta-D-manno-Heptose 1-phosphate <=> ADP-D-glycero-beta-D-manno-heptose. ATP + D-glycero-beta-D-manno-Heptose 1-phosphate <=> Diphosphate + ADP-D-glycero-beta-D-manno-heptose (R05644, EC 2.7.7.70). Catalysed by D-glycero-beta-D-manno-heptose 1-phosphate adenylyltransferase: BTO02_02220.
5) ADP-D-glycero-beta-D-manno-heptose <=> ADP-L-glycero-beta-D-manno-heptose (R05176, EC 5.1.3.20). Catalysed by ADP-L-glycero-D-manno-heptose 6-epimerase: BTO02_15650.

Reaction sequence 34:
1) L-Histidine <=> Urocanate. L-Histidine <=> Urocanate + Ammonia (R01168, EC 4.3.1.3). Catalysed by histidine ammonia-lyase: BTO02_05465, BTO02_13730, BTO02_15925.
2) Urocanate <=> 4-Imidazolone-5-propanoate. 4-Imidazolone-5-propanoate <=> Urocanate + H2O (R02914, EC 4.2.1.49). Catalysed by urocanate hydratase: BTO02_13720.
3) 4-Imidazolone-5-propanoate <=> N-Formimino-L-glutamate. 4-Imidazolone-5-propanoate + H2O <=> N-Formimino-L-glutamate (R02288, EC 3.5.2.7). Catalysed by imidazolonepropionase: BTO02_13710.
4) N-Formimino-L-glutamate <=> N-Formyl-L-glutamate. N-Formimino-L-glutamate + H2O <=> N-Formyl-L-glutamate + Ammonia (R02286, EC 3.5.3.13). Catalysed by formimidoylglutamate deiminase: BTO02_06020.
5) N-Formyl-L-glutamate <=> L-Glutamate. N-Formyl-L-glutamate + H2O <=> Formate + L-Glutamate (R00525, EC 3.5.1.68). Catalysed by N-formylglutamate deformylase: BTO02_06025.

Reaction sequence 35:
1) L-Valine <=> 3-Methyl-2-oxobutanoic acid. Reaction R01214 (BTO02_03490), as in step 5 of reaction sequence 8.
2) 3-Methyl-2-oxobutanoic acid <=> 2-Dehydropantoate. 5,10-Methylenetetrahydrofolate + 3-Methyl-2-oxobutanoic acid + H2O <=> Tetrahydrofolate + 2-Dehydropantoate (R01226, EC 2.1.2.11). Catalysed by 3-methyl-2-oxobutanoate hydroxymethyltransferase: BTO02_17445.
3) 2-Dehydropantoate <=> (R)-Pantoate. (R)-Pantoate + NADP+ <=> 2-Dehydropantoate + NADPH + H+ (R02472, EC 1.1.1.169). Catalysed by 2-dehydropantoate 2-reductase: BTO02_11300, BTO02_12285, BTO02_16510, BTO02_24695, BTO02_27060, BTO02_32545.
4) New starting compound: L-Aspartate <=> beta-Alanine. L-Aspartate <=> beta-Alanine + CO2 (R00489, EC 4.1.1.11, 4.1.1.15). Catalysed by aspartate 1-decarboxylase: BTO02_07700; glutamate decarboxylase: BTO02_29835.
5) (R)-Pantoate + beta-Alanine <=> Pantothenate. ATP + (R)-Pantoate + beta-Alanine <=> AMP + Diphosphate + Pantothenate (R02473, EC 6.3.2.1). Catalysed by pantoate--beta-alanine ligase: BTO02_07705.

Reaction sequence 36:
1) Pantothenate <=> D-4'-Phosphopantothenate. ATP + Pantothenate <=> ADP + D-4'-Phosphopantothenate (R03018, EC 2.7.1.33). Catalysed by type III pantothenate kinase: BTO02_02230.
2) D-4'-Phosphopantothenate <=> (R)-4'-Phosphopantothenoyl-L-cysteine. CTP + D-4'-Phosphopantothenate + L-Cysteine <=> CMP + Diphosphate + (R)-4'-Phosphopantothenoyl-L-cysteine (R04231, EC 6.3.2.5). Catalysed by phosphopantothenoylcysteine decarboxylase / phosphopantothenate---cysteine ligase: BTO02_04085.
3) (R)-4'-Phosphopantothenoyl-L-cysteine <=> Pantetheine 4'-phosphate. (R)-4'-Phosphopantothenoyl-L-cysteine <=> Pantetheine 4'-phosphate + CO2 (R03269, EC 4.1.1.36). Catalysed by phosphopantothenoylcysteine decarboxylase / phosphopantothenate---cysteine ligase: BTO02_04085.
4) Pantetheine 4'-phosphate <=> Dephospho-CoA. ATP + Pantetheine 4'-phosphate <=> Diphosphate + Dephospho-CoA (R03035, EC 2.7.7.3). Catalysed by pantetheine-phosphate adenylyltransferase: BTO02_02635.
5) Dephospho-CoA <=> CoA. ATP + Dephospho-CoA <=> ADP + CoA (R00130, EC 2.7.1.24). Catalysed by dephospho-CoA kinase: BTO02_18245.

Reaction sequence 37:
1) Pimeloyl-[acyl-carrier protein] <=> 8-Amino-7-oxononanoate. Pimeloyl-[acyl-carrier protein] + L-Alanine <=> 8-Amino-7-oxononanoate + Acyl-carrier protein + CO2 (R10124, EC 2.3.1.47). Catalysed by 8-amino-7-oxononanoate synthase: BTO02_01975.
2) New starting compound: Pimeloyl-CoA <=> 8-Amino-7-oxononanoate. Pimeloyl-CoA + L-Alanine <=> 8-Amino-7-oxononanoate + CoA + CO2 (R03210, EC 2.3.1.47). Catalysed by 8-amino-7-oxononanoate synthase: BTO02_01975.
3) 8-Amino-7-oxononanoate <=> 7,8-Diaminononanoate. S-Adenosyl-L-methionine + 8-Amino-7-oxononanoate <=> S-Adenosyl-4-methylthio-2-oxobutanoate + 7,8-Diaminononanoate (R03231, EC 2.6.1.62). Catalysed by adenosylmethionine---8-amino-7-oxononanoate aminotransferase: BTO02_01980.
4) 7,8-Diaminononanoate <=> Dethiobiotin. ATP + 7,8-Diaminononanoate + CO2 <=> ADP + Orthophosphate + Dethiobiotin (R03182, EC 6.3.3.3). Catalysed by dethiobiotin synthetase: BTO02_01970.
5) Dethiobiotin <=> Biotin. Dethiobiotin + Sulfur donor + 2 S-Adenosyl-L-methionine + 2 e- + 2 H+ <=> Biotin + 2 L-Methionine + 2 5'-Deoxyadenosine (R01078, EC 2.8.1.6). Catalysed by biotin synthase: BTO02_01965.

Reaction sequence 38:
1) D-Galactonate <=> 2-Dehydro-3-deoxy-D-galactonate. D-Galactonate <=> 2-Dehydro-3-deoxy-D-galactonate + H2O (R03033, EC 4.2.1.6). Catalysed by galactonate dehydratase: BTO02_03280.
2) 2-Dehydro-3-deoxy-D-galactonate <=> 2-Dehydro-3-deoxy-6-phospho-D-galactonate. ATP + 2-Dehydro-3-deoxy-D-galactonate <=> ADP + 2-Dehydro-3-deoxy-6-phospho-D-galactonate (R03387, EC 2.7.1.58). Catalysed by 2-dehydro-3-deoxygalactonokinase: BTO02_18020.
3) 2-Dehydro-3-deoxy-6-phospho-D-galactonate <=> D-Glyceraldehyde 3-phosphate. 2-Dehydro-3-deoxy-6-phospho-D-galactonate <=> Pyruvate + D-Glyceraldehyde 3-phosphate (R01064, EC 4.1.2.21). Catalysed by 2-dehydro-3-deoxyphosphogalactonate aldolase: BTO02_18015.
4) D-Glyceraldehyde 3-phosphate <=> 3-Phospho-D-glyceroyl phosphate. Reaction R01061 (BTO02_17920), as in step 3 of reaction sequence 3.
5) 3-Phospho-D-glyceroyl phosphate <=> 3-Phospho-D-glycerate. Reaction R01512 (BTO02_03505), as in step 2 of reaction sequence 3.

Reaction sequence 39:
1) L-Arginine <=> N2-Succinyl-L-arginine. Succinyl-CoA + L-Arginine <=> CoA + N2-Succinyl-L-arginine (R00832, EC 2.3.1.109). Catalysed by arginine N-succinyltransferase: BTO02_13590, BTO02_13595.
2) N2-Succinyl-L-arginine <=> N2-Succinyl-L-ornithine. N2-Succinyl-L-arginine + 2 H2O <=> N2-Succinyl-L-ornithine + CO2 + 2 Ammonia (R04189, EC 3.5.3.23). Catalysed by succinylarginine dihydrolase: BTO02_13580.
3) N2-Succinyl-L-ornithine <=> N-Succinyl-L-glutamate 5-semialdehyde. N2-Succinyl-L-ornithine + 2-Oxoglutarate <=> N-Succinyl-L-glutamate 5-semialdehyde + L-Glutamate (R04217, EC 2.6.1.81). Catalysed by succinylornithine aminotransferase: BTO02_13600.

Name of this pathway: Metabolic pathways - Paraburkholderia sp. SOS3
KEGG pathway para01100
